Lipopolysaccharide biosynthesis in Rickettsia bellii RML369-C
Subsystem of KBase model GCF_000012385.1, a genome-scale metabolic model of Rickettsia bellii RML369-C. It holds 18 reactions and 7 genes.
The model file names no subsystems; reactions are grouped by the subsystem or pathway that their identifiers have in BiGG, VMH, KEGG or MetaCyc, so a group may be only a fragment of its pathway.

1. phosphoenolpyruvate:D-arabinose-5-phosphate C-(1-carboxyvinyl)transferase (phosphate-hydrolysing, 2-carboxy-2-oxoethyl-forming) (rxn02331_c0), EC 2.5.1.55, 4.1.2.16
   H2O + Phosphoenolpyruvate + D-Arabinose5-phosphate -> Phosphate + 3-Deoxy-D-manno-octulosonate8-phosphate  (cytosol)
   Genes: RBE_RS06995
   KEGG R03254

2. 3-Deoxy-D-manno-octulosonate-8-phosphate 8-phosphohydrolase (rxn02404_c0), EC 3.1.3.45
   H2O + 3-Deoxy-D-manno-octulosonate8-phosphate -> Phosphate + KDO  (cytosol)
   KEGG R03350

3. CTP:3-deoxy-D-manno-octulosonate cytidylyltransferase (rxn02405_c0), EC 2.7.7.38
   CTP + KDO -> PPi + H+ + CMP-KDO  (cytosol)
   Genes: RBE_RS05120
   KEGG R03351

4. CMP-3-deoxy-D-manno-oct-2-ulosonate:lipid IVA 3-deoxy-D-manno-oct-2-ulosonate transferase (rxn03182_c0), EC 2.4.99.12
   CMP-KDO + Lipid IV(A) -> CMP + H+ + KDO-lipid IV(A)  (cytosol)
   KEGG R04658

5. CMP-3-deoxy-D-manno-oct-2-ulosonate:(KDO)-lipid IVA 3-deoxy-D-manno-oct-2-ulosonate transferase (rxn03439_c0), EC 2.4.99.13
   CMP-KDO + KDO-lipid IV(A) -> CMP + H+ + kdo2-lipid iva  (cytosol)
   KEGG R06285

6. Endotoxin Synthesis (lauroyl transferase) (rxn06865_c0), EC 2.3.1.-, 2.3.1.241
   kdo2-lipid iva + Dodecanoyl-ACP -> Lauroyl-KDO2-lipid IV(A) + ACP  (cytosol)
   Genes: RBE_RS00975
   KEGG R05146

7. Endotoxin Synthesis (myristoyl transferase) (rxn06848_c0), EC 2.3.1.-
   Lauroyl-KDO2-lipid IV(A) + Myristoyl-ACP -> kdo2-lipid a + ACP  (cytosol)
   KEGG R05075

8. (R)-3-Hydroxytetradecanoly-[acyl-carrier-protein]:UDP-N-acetyl-glucosamine 3-O-(3-hydroxytetradecanoyl)transferase (rxn06729_c0), EC 2.3.1.129
   UDP-N-acetylglucosamine + H+ + HMA -> UDP-3-O-(beta-hydroxymyristoyl)-N-acetylglucosamine + ACP  (cytosol)
   Genes: RBE_RS06180
   KEGG R04567

9. UDP-3-O-[(3R)-3-hydroxymyristoyl]-N-acetylglucosamine amidohydrolase (rxn03146_c0), EC 3.5.1.108
   H2O + UDP-3-O-(beta-hydroxymyristoyl)-N-acetylglucosamine <-> Acetate + UDP-3-O-(beta-hydroxymyristoyl)-D-glucosamine  (cytosol)
   Genes: RBE_RS04935
   KEGG R04587

10. (3R)-3-hydroxymyristoyl-[acyl-carrier protein]:UDP-3-O-[(3R)-3-hydroxymyristoyl]-alpha-D-glucosamine N-acetyltransferase (rxn06723_c0), EC 2.3.1.191
   UDP-3-O-(beta-hydroxymyristoyl)-D-glucosamine + HMA -> UDP-2,3-bis(3-hydroxytetradecanoyl)glucosamine + ACP  (cytosol)
   Genes: RBE_RS06190
   KEGG R04550

11. UDP-2,3-bis[(3R)-3-hydroxymyristoyl]-alpha-D-glucosamine 2,3-bis[(3R)-3-hydroxymyristoyl]-beta-D-glucosaminyl 1-phosphate phosphohydrolase (rxn03130_c0), EC 3.6.1.54
   H2O + UDP-2,3-bis(3-hydroxytetradecanoyl)glucosamine -> 2 H+ + UMP + Lipid X  (cytosol)
   KEGG R04549

12. UDP-2,3-bis(3-hydroxytetradecanoyl)glucosamine:2,3-bis-(3-hydroxytetradecanoyl)-alpha-D-glucosaminyl-1-phosphate 2,3-bis(3-hydroxytetradecanoyl)-glucosaminyltransferase (rxn03159_c0), EC 2.4.1.182
   UDP-2,3-bis(3-hydroxytetradecanoyl)glucosamine + Lipid X -> UDP + Lipid A disaccharide  (cytosol)
   KEGG R04606

13. ATP:2,3,2',3'-tetrakis(3-hydroxytetradecanoyl)-D-glucosaminyl-beta-D-1,6-glucosaminyl-alpha-phosphate 4-O'-phosphotransferase (rxn03181_c0), EC 2.7.1.130
   ATP + Lipid A disaccharide <-> ADP + H+ + Lipid IV(A)  (cytosol)
   Genes: RBE_RS00970
   KEGG R04657

14. D-glycero-beta-D-manno-heptose-7-phosphate aldose-ketose-isomerase (rxn03917_c0), EC 5.3.1.28
   Sedoheptulose7-phosphate -> D-Glycero-D-manno-heptose7-phosphate  (cytosol)
   KEGG R09768

15. ATP:D-glycero-beta-D-manno-heptose 7-phosphate 1-phosphotransferase (rxn03918_c0), EC 2.7.1.167
   ATP + D-Glycero-D-manno-heptose7-phosphate -> ADP + H+ + D-Glycero-D-manno-heptose1-7-bisphosphate  (cytosol)
   KEGG R05646

16. D-glycero-beta-D-manno-heptose 1,7-bisphosphate 7-phosphohydrolase (rxn03919_c0), EC 3.1.3.82
   H2O + D-Glycero-D-manno-heptose1-7-bisphosphate -> Phosphate + D-Glycero-D-manno-heptose1-phosphate  (cytosol)
   KEGG R05647

17. ATP:D-glycero-beta-D-manno-heptose 1-phosphate adenylyltransferase (rxn03916_c0), EC 2.7.7.70
   ATP + D-Glycero-D-manno-heptose1-phosphate -> PPi + ADP-D-glycero-D-manno-heptose  (cytosol)
   KEGG R05644

18. ADP-D-glycero-D-manno-heptose 6-epimerase (rxn03511_c0), EC 5.1.3.20
   ADP-D-glycero-D-manno-heptose -> ADP-L-glycero-D-manno-heptose  (cytosol)
   KEGG R05176

Genes: RBE_RS00970, RBE_RS06995, RBE_RS06190, RBE_RS04935, RBE_RS05120, RBE_RS00975, RBE_RS06180